One subsystem of 1298594.4 (emmamglass/ProbioticsAndWomensHealth), a genome-scale metabolic model of Veillonella denticariosi JCM 15641: 11 reactions and 9 genes.
The model file names no subsystems; reactions are grouped by the subsystem or pathway that their identifiers have in BiGG, VMH, KEGG or MetaCyc, so a group may be only a fragment of its pathway.
Gene identifiers with a prefix, such as vat:B7L28_06270, appear to be sequence matches in KEGG and can belong to other species.

1. (R)-Methylmalonyl-Coa Coa-Carbonylmutase, EC 5.4.99.2
   L-methylmalonyl-CoA <=> Succinyl-CoA  (cytosol)
   Genes: vrm:44547418_01330 or vrm:44547418_01857 or vrm:44547418_01329 or vrm:44547418_01858

2. Methylmalonyl-Coa Epimerase, EC 5.1.99.1
   L-methylmalonyl-CoA <=> D-methylmalonyl-CoA  (cytosol)
   Genes: vat:B7L28_06270

3. Propionyl-Coa Carboxylase, EC 6.4.1.3
   ATP + Propionyl-CoA + H2CO3 => ADP + Phosphate + H+ + D-methylmalonyl-CoA  (cytosol)
   Genes: euz:DVS28_a0922

4. Valine Transaminase, EC 2.6.1.42, 2.6.1.6
   L-Valine + 2-Oxoglutarate <=> 3-Methyl-2-oxobutanoate + L-Glutamate  (cytosol)
   Genes: vrm:44547418_00754

5. Isoleucine Transaminase, EC 2.6.1.42
   L-Isoleucine + 2-Oxoglutarate <=> 3MOP + L-Glutamate  (cytosol)
   Genes: vrm:44547418_00754

6. BRANCHED-CHAINAMINOTRANSFERLEU-RXN, EC 2.6.1.42, 2.6.1.6, 2.6.1.67
   L-Leucine + 2-Oxoglutarate <=> 4MOP + L-Glutamate  (cytosol)
   Genes: vrm:44547418_00754

7. 3-methyl-2-oxobutanoate dehydrogenase, 4-Methyl-2-oxopentanoate transforming, EC 1.2.4.4
   TPP + H+ + 4MOP <=> 3-Methyl-1-hydroxybutyl-TPP + CO2  (cytosol)
   Genes: sta:STHERM_c19760

8. 3-methyl-2-oxobutanoate dehydrogenase, 3-Methyl-2-oxopentanoate transforming, EC 1.2.4.4
   TPP + H+ + 3MOP <=> 2-Methyl-1-hydroxybutyl-TPP + CO2  (cytosol)
   Genes: sta:STHERM_c19760

9. 3-methyl-2-oxobutanoate dehydrogenase, EC 1.2.4.4
   TPP + H+ + 3-Methyl-2-oxobutanoate <=> CO2 + 2-Methyl-1-hydroxypropyl-TPP  (cytosol)
   Genes: sta:STHERM_c19760

10. 3-methyl-2-oxobutanoate dehydrogenase, 2-Methyl-1-hydroxypropyl-ThPP transforming, EC 1.2.4.4
   2-Methyl-1-hydroxypropyl-TPP + Lipoamide <=> TPP + S-(2-Methylpropionyl)-dihydrolipoamide  (cytosol)
   Genes: sta:STHERM_c19760

11. (S)-Methylmalonate semialdehyde:NAD+ oxidoreductase, EC 1.2.1.3
   3-Oxo-2-methylpropanoate + H2O + NAD <=> Methylmalonate + NADH + 2 H+  (cytosol)
   Genes: vrm:44547418_01474

Genes: vrm:44547418_01330, vrm:44547418_01857, vrm:44547418_01329, vrm:44547418_01858, vat:B7L28_06270, euz:DVS28_a0922, vrm:44547418_00754, sta:STHERM_c19760, vrm:44547418_01474

Subsystem: Valine, leucine and isoleucine degradation